Folate biosynthesis in Dehalogenimonas lykanthroporepellens BL-DC-9
Subsystem of KBase model GCF_000143165.1, a genome-scale metabolic model of Dehalogenimonas lykanthroporepellens BL-DC-9. It holds 13 reactions and 6 genes.
The model file names no subsystems; reactions are grouped by the subsystem or pathway that their identifiers have in BiGG, VMH, KEGG or MetaCyc, so a group may be only a fragment of its pathway.

1. chorismate:L-glutamine aminotransferase (rxn01257_c0), EC 2.6.1.85
   L-Glutamine + Chorismate ⇌ L-Glutamate + ADC  (cytosol)
   Genes: DEHLY_RS02465 or DEHLY_RS02465
   KEGG R01716

2. 7,8-dihydropteroate:L-glutamate ligase (ADP-forming) (rxn01603_c0), EC 6.3.2.12, 6.3.2.17
   ATP + L-Glutamate + Dihydropteroate → ADP + Phosphate + H+ + Dihydrofolate  (cytosol)
   Genes: DEHLY_RS08595
   KEGG R02237

3. Tetrahydrofolate:L-glutamate gamma-ligase (ADP-forming) (rxn00689_c0), EC 6.3.2.17
   ATP + L-Glutamate + Tetrahydrofolate → ADP + Phosphate + H+ + THF-L-glutamate  (cytosol)
   Genes: DEHLY_RS08595
   KEGG R00942

4. 4-amino-4-deoxychorismate pyruvate-lyase (rxn03841_c0), EC 4.1.3.38
   ADC → Pyruvate + H+ + ABEE  (cytosol)
   KEGG R05553

5. 2-amino-4-hydroxy-6-hydroxymethyl-7,8-dihydropteridine-diphosphate:4-aminobenzoate 2-amino-4-hydroxydihydropteridine-6-methenyltransferase (rxn02201_c0), EC 2.5.1.15
   ABEE + 2-Amino-4-hydroxy-6-hydroxymethyl-7-8-dihydropteridinediphosphate → PPi + H+ + Dihydropteroate  (cytosol)
   Genes: DEHLY_RS00025
   KEGG R03067

6. 2-amino-4-hydroxy-6-hydroxymethyl-7,8-dihydropteridine:4-aminobenzoate 2-amino-4-hydroxydihydropteridine-6-methenyltransferase (rxn02200_c0), EC 2.5.1.15
   ABEE + 6-hydroxymethyl dihydropterin ⇌ H2O + Dihydropteroate  (cytosol)
   Genes: DEHLY_RS00025
   KEGG R03066

7. GTP 8,9-hydrolase (rxn00302_c0), EC 3.5.4.16
   H2O + GTP → Formamidopyrimidine nucleoside triphosphate  (cytosol)
   Genes: DEHLY_RS04835
   KEGG R00428

8. formamidopyrimidine nucleoside triphosphate amidohydrolase (rxn03419_c0), EC 3.5.4.16
   H2O + Formamidopyrimidine nucleoside triphosphate ⇌ Formate + H+ + 2,5-Diaminopyrimidine nucleoside triphosphate  (cytosol)
   Genes: DEHLY_RS04835
   KEGG R05046

9. 2,5-Diaminopyrimidine nucleoside triphosphate mutase (rxn03421_c0), EC 3.5.4.16
   2,5-Diaminopyrimidine nucleoside triphosphate ⇌ 2,5-Diamino-6-(5'-triphosphoryl-3',4'-trihydroxy-2'-oxopentyl)- amino-4-oxopyrimidine  (cytosol)
   Genes: DEHLY_RS04835
   KEGG R05048

10. 2-Amino-4-hydroxy-6-(erythro-1,2,3-trihydroxypropyl) dihydropteridine triphosphate hydrolase (rxn03174_c0), EC 3.5.4.16
   2,5-Diamino-6-(5'-triphosphoryl-3',4'-trihydroxy-2'-oxopentyl)- amino-4-oxopyrimidine → H2O + 7,8-Dihydroneopterin 3'-triphosphate  (cytosol)
   Genes: DEHLY_RS04835
   KEGG R04639

11. 2-Amino-4-hydroxy-6-(erythro-1,2,3-trihydroxypropyl) dihydropteridine triphosphate phosphohydrolase (alkaline optimum) (rxn03167_c0), EC 3.1.3.1
   3 H2O + 7,8-Dihydroneopterin 3'-triphosphate → 3 Phosphate + 3 H+ + Dihydroneopterin  (cytosol)
   Genes: DEHLY_RS06585
   KEGG R04620

12. 2-amino-4-hydroxy-6-(D-erythro-1,2,3-trihydroxypropyl)-7,8-dihydropteridine glycolaldehyde-lyase (rxn02504_c0), EC 4.1.2.25
   Dihydroneopterin → Glycolaldehyde + 6-hydroxymethyl dihydropterin  (cytosol)
   KEGG R03504

13. ATP:2-amino-4-hydroxy-6-hydroxymethyl-7,8-dihydropteridine 6'-pyrophosphotransferase (rxn02503_c0), EC 2.7.6.3
   ATP + 6-hydroxymethyl dihydropterin ⇌ AMP + H+ + 2-Amino-4-hydroxy-6-hydroxymethyl-7-8-dihydropteridinediphosphate  (cytosol)
   Genes: DEHLY_RS00030
   KEGG R03503

Genes: DEHLY_RS00025, DEHLY_RS04835, DEHLY_RS00030, DEHLY_RS06585, DEHLY_RS02465, DEHLY_RS08595